E. coli iJR904 (bioasp/meneco-pp): Cell Envelope Biosynthesis
Organism: an organism or community that the file does not name
98 reactions.
The model file names no subsystems; reactions are grouped by the subsystem or pathway that their identifiers have in BiGG, VMH, KEGG or MetaCyc, so a group may be only a fragment of its pathway.

1. 3-hydroxyacyl-[acyl-carrier-protein] dehydratase (n-C16:1) (3HAD161), EC 4.2.1.61
   (R)-3-hydroxy-cis-palm-9-eoyl-[acyl-carrier protein] => H2O + Trans-3-cis-9-palmitoleoyl-[acyl-carrier protein]  (cytosol)

2. Enoyl-[acyl-carrier-protein] reductase (NADH) (n-C16:1) (EAR161x), EC 1.3.1.9
   H+ + NADH + Trans-3-cis-9-palmitoleoyl-[acyl-carrier protein] => Cis-hexadec-9-enoyl-[acyl-carrier protein] (n-C16:1) + NAD+  (cytosol)

3. 3-oxoacyl-[acyl-carrier-protein] synthase (n-C18:1) (3OAS181), EC 2.3.1.179
   H+ + Cis-hexadec-9-enoyl-[acyl-carrier protein] (n-C16:1) + Malonyl-[acyl-carrier protein] => CO2 + 3-oxo-cis-vacc-11-enoyl-[acyl-carrier protein] + ACP  (cytosol)

4. Acyl-[acyl-carrier-protein] synthetase (n-C14:0) (AACPS1), EC 6.2.1.20
   ACP + ATP C10H12N5O13P3 + Tetradecanoate (n-C14:0) => Diphosphate + Myristoyl-ACP (n-C14:0ACP) + AMP C10H12N5O7P  (cytosol)

5. Fatty-acyl-ACP hydrolase (FA140ACPHi), EC 3.1.2.14
   H2O + Myristoyl-ACP (n-C14:0ACP) => H+ + Tetradecanoate (n-C14:0) + ACP  (cytosol)

6. Acyl-[acyl-carrier-protein] synthetase  (n-C16:1) (AACPS4)
   ACP + ATP C10H12N5O13P3 + Hexadecenoate (n-C16:1) => Cis-hexadec-9-enoyl-[acyl-carrier protein] (n-C16:1) + Diphosphate + AMP C10H12N5O7P  (cytosol)

7. Acyl-[acyl-carrier-protein] synthetase  (n-C18:1) (AACPS5)
   ACP + ATP C10H12N5O13P3 + Octadecenoate (n-C18:1) => Cis-octadec-11-enoyl-[acyl-carrier protein] (n-C18:1) + Diphosphate + AMP C10H12N5O7P  (cytosol)

8. Acyl-[acyl-carrier-protein] synthetase  (n-C18:0) (AACPS6), EC 6.2.1.20
   ACP + ATP C10H12N5O13P3 + Octadecanoate (n-C18:0) => Diphosphate + AMP C10H12N5O7P + Octadecanoyl-ACP (n-C18:0ACP)  (cytosol)

9. Acyl-[acyl-carrier-protein] synthetase  (n-C8:0) (AACPS9), EC 6.2.1.
   ACP + ATP C10H12N5O13P3 + Octanoate (n-C8:0) => Octanoyl-ACP (n-C8:0ACP) + Diphosphate + AMP C10H12N5O7P  (cytosol)

10. 3-oxoacyl-[acyl-carrier-protein] synthase (n-C10:0) (3OAS100), EC 2.3.1.86
   H+ + Malonyl-[acyl-carrier protein] + Octanoyl-ACP (n-C8:0ACP) => CO2 + ACP + 3-Oxodecanoyl-[acyl-carrier protein]  (cytosol)

11. 3-hydroxyacyl-[acyl-carrier-protein] dehydratase (n-C18:1) (3HAD181), EC 4.2.1.61
   (R)-3-hydroxy-cis-vacc-11-enoyl-[acyl-carrier protein] => H2O + Trans-3-cis-11-vacceoyl-[acyl-carrier protein]  (cytosol)

12. Enoyl-[acyl-carrier-protein] reductase (NADPH) (n-C18:1) (EAR181y), EC 1.3.1.10
   H+ + NADPH + Trans-3-cis-11-vacceoyl-[acyl-carrier protein] => Cis-octadec-11-enoyl-[acyl-carrier protein] (n-C18:1) + NADP+  (cytosol)

13. 3-hydroxyacyl-[acyl-carrier-protein] dehydratase (n-C8:0) (3HAD80), EC 2.3.1.-, 2.3.1.85, 2.3.1.86
   (R)-3-Hydroxyoctanoyl-[acyl-carrier protein] => H2O + Trans-Oct-2-enoyl-[acyl-carrier protein]  (cytosol)

14. Enoyl-[acyl-carrier-protein] reductase (NADPH) (n-C8:0) (EAR80y), EC 2.3.1.86
   H+ + NADPH + Trans-Oct-2-enoyl-[acyl-carrier protein] => NADP+ + Octanoyl-ACP (n-C8:0ACP)  (cytosol)

15. 3-oxoacyl-[acyl-carrier-protein] reductase (n-C14:0) (3OAR140), EC 1.1.1.100, 2.3.1.-, 2.3.1.85
   3-Oxotetradecanoyl-[acyl-carrier protein] + H+ + NADPH <=> (R)-3-Hydroxytetradecanoyl-[acyl-carrier protein] + NADP+  (cytosol)

16. 3-hydroxyacyl-[acyl-carrier-protein] dehydratase (n-C14:0) (3HAD140), EC 2.3.1.-, 2.3.1.85, 2.3.1.86
   (R)-3-Hydroxytetradecanoyl-[acyl-carrier protein] => Trans-Tetradec-2-enoyl-[acyl-carrier protein] + H2O  (cytosol)

17. Enoyl-[acyl-carrier-protein] reductase (NADH) (n-C14:0) (EAR140x), EC 2.3.1.-
   H+ + NADH + Trans-Tetradec-2-enoyl-[acyl-carrier protein] => NAD+ + Myristoyl-ACP (n-C14:0ACP)  (cytosol)

18. Enoyl-[acyl-carrier-protein] reductase (NADPH) (n-C14:0) (EAR140y), EC 2.3.1.86
   H+ + NADPH + Trans-Tetradec-2-enoyl-[acyl-carrier protein] => NADP+ + Myristoyl-ACP (n-C14:0ACP)  (cytosol)

19. 3-oxoacyl-[acyl-carrier-protein] reductase (n-C16:0) (3OAR160), EC 1.1.1.100, 2.3.1.-, 2.3.1.85
   3-Oxohexadecanoyl-[acyl-carrier protein] + H+ + NADPH <=> R-3-hydroxypalmitoyl-[acyl-carrier protein] + NADP+  (cytosol)

20. 3-hydroxyacyl-[acyl-carrier-protein] dehydratase (n-C16:0) (3HAD160), EC 2.3.1.-, 2.3.1.85, 2.3.1.86
   R-3-hydroxypalmitoyl-[acyl-carrier protein] => H2O + Trans-Hexadec-2-enoyl-[acyl-carrier protein]  (cytosol)

21. Enoyl-[acyl-carrier-protein] reductase (NADH) (n-C16:0) (EAR160x), EC 1.3.1.9
   H+ + NADH + Trans-Hexadec-2-enoyl-[acyl-carrier protein] => Palmitoyl-ACP (n-C16:0ACP) + NAD+  (cytosol)

22. 3-oxoacyl-[acyl-carrier-protein] synthase (n-C18:0) (3OAS180), EC 2.3.1.41
   H+ + Malonyl-[acyl-carrier protein] + Palmitoyl-ACP (n-C16:0ACP) => CO2 + 3-Oxooctadecanoyl-[acyl-carrier protein] + ACP  (cytosol)

23. 3-oxoacyl-[acyl-carrier-protein] reductase (n-C18:0) (3OAR180), EC 1.1.1.100
   3-Oxooctadecanoyl-[acyl-carrier protein] + H+ + NADPH <=> (R)-3-Hydroxyoctadecanoyl-[acyl-carrier protein] + NADP+  (cytosol)

24. 3-hydroxyacyl-[acyl-carrier-protein] dehydratase (n-C18:0) (3HAD180), EC 2.3.1.-, 4.2.1.-, 4.2.1.61
   (R)-3-Hydroxyoctadecanoyl-[acyl-carrier protein] => Trans-octadec-2-enoyl-[acyl-carrier protein] + H2O  (cytosol)

25. Enoyl-[acyl-carrier-protein] reductase (NADH) (n-C18:0) (EAR180x), EC 1.3.1.9
   H+ + NADH + Trans-octadec-2-enoyl-[acyl-carrier protein] => NAD+ + Octadecanoyl-ACP (n-C18:0ACP)  (cytosol)

26. Fatty-acyl-ACP hydrolase (FA160ACPHi), EC 3.1.2.14
   H2O + Palmitoyl-ACP (n-C16:0ACP) => H+ + Hexadecanoate (n-C16:0) + ACP  (cytosol)

27. Enoyl-[acyl-carrier-protein] reductase (NADPH) (n-C16:0) (EAR160y), EC 1.3.1.10
   H+ + NADPH + Trans-Hexadec-2-enoyl-[acyl-carrier protein] => NADP+ + Palmitoyl-ACP (n-C16:0ACP)  (cytosol)

28. D-alanine-D-alanine ligase (reversible) (ALAALAr), EC 6.3.2.4
   2 ala-D + ATP C10H12N5O13P3 <=> ADP C10H12N5O10P2 + H+ + D-Alanyl-D-alanine + Phosphate  (cytosol)

29. Enoyl-[acyl-carrier-protein] reductase (NADH) (n-C10:0) (EAR100x), EC 2.3.1.-
   H+ + NADH + Trans-Dec-2-enoyl-[acyl-carrier protein] => Decanoyl-ACP (n-C10:0ACP) + NAD+  (cytosol)

30. 3-oxoacyl-[acyl-carrier-protein] synthase (n-C12:0) (3OAS120), EC 2.3.1.86
   Decanoyl-ACP (n-C10:0ACP) + H+ + Malonyl-[acyl-carrier protein] => CO2 + ACP + 3-Oxododecanoyl-[acyl-carrier protein]  (cytosol)

31. 3-oxoacyl-[acyl-carrier-protein] reductase (n-C12:0) (3OAR120), EC 1.1.1.100, 2.3.1.-, 2.3.1.85
   3-Oxododecanoyl-[acyl-carrier protein] + H+ + NADPH <=> NADP+ + (R)-3-Hydroxydodecanoyl-[acyl-carrier protein]  (cytosol)

32. 3-hydroxyacyl-[acyl-carrier-protein] dehydratase (n-C12:0) (3HAD120), EC 2.3.1.-, 2.3.1.85, 2.3.1.86
   (R)-3-Hydroxydodecanoyl-[acyl-carrier protein] => Trans-Dodec-2-enoyl-[acyl-carrier protein] + H2O  (cytosol)

33. Enoyl-[acyl-carrier-protein] reductase (NADPH) (n-C12:0) (EAR120y), EC 2.3.1.86
   H+ + NADPH + Trans-Dodec-2-enoyl-[acyl-carrier protein] => NADP+ + Dodecanoyl-ACP (n-C12:0ACP)  (cytosol)

34. Fatty-acyl-ACP hydrolase (FA120ACPHi), EC 3.1.2.21
   Dodecanoyl-ACP (n-C12:0ACP) + H2O => Dodecanoate (n-C12:0) + H+ + ACP  (cytosol)

35. Fatty-acyl-ACP hydrolase (FA100ACPHi), EC 3.1.2.21
   Decanoyl-ACP (n-C10:0ACP) + H2O => H+ + ACP + Decanoate (n-C10:0)  (cytosol)

36. Enoyl-[acyl-carrier-protein] reductase (NADPH) (n-C10:0) (EAR100y), EC 2.3.1.86
   H+ + NADPH + Trans-Dec-2-enoyl-[acyl-carrier protein] => NADP+ + Decanoyl-ACP (n-C10:0ACP)  (cytosol)

37. Enoyl-[acyl-carrier-protein] reductase (NADH) (n-C4:0) (EAR40x), EC 2.3.1.-
   But-2-enoyl-[acyl-carrier protein] + H+ + NADH => Butyryl-ACP (n-C4:0ACP) + NAD+  (cytosol)

38. 3-oxoacyl-[acyl-carrier-protein] synthase (n-C6:0) (3OAS60), EC 2.3.1.86
   Butyryl-ACP (n-C4:0ACP) + H+ + Malonyl-[acyl-carrier protein] => CO2 + ACP + 3-Oxohexanoyl-[acyl-carrier protein]  (cytosol)

39. Enoyl-[acyl-carrier-protein] reductase (NADPH) (n-C4:0) (EAR40y), EC 2.3.1.86
   But-2-enoyl-[acyl-carrier protein] + H+ + NADPH => NADP+ + Butyryl-ACP (n-C4:0ACP)  (cytosol)

40. Enoyl-[acyl-carrier-protein] reductase (NADH) (n-C6:0) (EAR60x), EC 2.3.1.-
   H+ + NADH + Trans-Hex-2-enoyl-[acyl-carrier protein] => NAD+ + Hexanoyl-ACP (n-C6:0ACP)  (cytosol)

41. 3-oxoacyl-[acyl-carrier-protein] synthase (n-C8:0) (3OAS80), EC 2.3.1.86
   H+ + Hexanoyl-ACP (n-C6:0ACP) + Malonyl-[acyl-carrier protein] => CO2 + ACP + 3-Oxooctanoyl-[acyl-carrier protein]  (cytosol)

42. Ethanolamine ammonia-lyase (ETHAAL), EC 4.3.1.7
   Ethanolamine => Ammonium + Acetaldehyde  (cytosol)

43. Fatty-acid-CoA ligase (decanoate transport via vectoral Co-A coupling) (FACOAL100t2pp)
   ATP C10H12N5O13P3 [cytosol] + CoA [cytosol] + Decanoate (n-C10:0) [periplasm] + H+ [periplasm] => H+ [cytosol] + Decanoyl-CoA (n-C10:0CoA) [cytosol] + Diphosphate [cytosol] + AMP C10H12N5O7P [cytosol]

44. Fatty-acid-CoA thioesterase (decanoate) (FACOAE100), EC 3.1.2.2
   Decanoyl-CoA (n-C10:0CoA) + H2O => H+ + CoA + Decanoate (n-C10:0)  (cytosol)

45. Fatty-acid-CoA ligase (dodecanoate transport via vectoral Co-A coupling) (FACOAL120t2pp)
   ATP C10H12N5O13P3 [cytosol] + CoA [cytosol] + Dodecanoate (n-C12:0) [periplasm] + H+ [periplasm] => H+ [cytosol] + Diphosphate [cytosol] + AMP C10H12N5O7P [cytosol] + Dodecanoyl-CoA (n-C12:0CoA) [cytosol]

46. Fatty-acid-CoA thioesterase (dodecanoate) (FACOAE120), EC 3.1.2.2
   Dodecanoyl-CoA (n-C12:0CoA) + H2O => Dodecanoate (n-C12:0) + H+ + CoA  (cytosol)

47. Fatty-acid-CoA ligase (tetradecanoate transport via vectoral Co-A coupling) (FACOAL140t2pp)
   ATP C10H12N5O13P3 [cytosol] + CoA [cytosol] + H+ [periplasm] + Tetradecanoate (n-C14:0) [periplasm] => H+ [cytosol] + Tetradecanoyl-CoA (n-C14:0CoA) [cytosol] + Diphosphate [cytosol] + AMP C10H12N5O7P [cytosol]

48. Fatty-acid-CoA thioesterase (tetradecanoate) (FACOAE140), EC 3.1.2.2
   H2O + Tetradecanoyl-CoA (n-C14:0CoA) => H+ + Tetradecanoate (n-C14:0) + CoA  (cytosol)

49. Fatty-acid-CoA ligase (tetradecenoate transport via vectoral Co-A coupling) (FACOAL141t2pp)
   ATP C10H12N5O13P3 [cytosol] + CoA [cytosol] + H+ [periplasm] + Tetradecenoate (n-C14:1) [periplasm] => Tetradecenoyl-CoA (n-C14:1CoA) [cytosol] + H+ [cytosol] + Diphosphate [cytosol] + AMP C10H12N5O7P [cytosol]

50. Fatty-acid-CoA ligase (hexadecanoate transport via vectoral Co-A coupling) (FACOAL160t2pp)
   ATP C10H12N5O13P3 [cytosol] + CoA [cytosol] + H+ [periplasm] + Hexadecanoate (n-C16:0) [periplasm] => H+ [cytosol] + Palmitoyl-CoA (n-C16:0CoA) [cytosol] + Diphosphate [cytosol] + AMP C10H12N5O7P [cytosol]

51. Fatty-acid-CoA thioesterase (hexadecanoate) (FACOAE160), EC 3.1.2.2, 3.1.2.22
   H2O + Palmitoyl-CoA (n-C16:0CoA) => H+ + Hexadecanoate (n-C16:0) + CoA  (cytosol)

52. Fatty-acid-CoA ligase (hexadecenoate transport via vectoral Co-A coupling) (FACOAL161t2pp)
   ATP C10H12N5O13P3 [cytosol] + CoA [cytosol] + H+ [periplasm] + Hexadecenoate (n-C16:1) [periplasm] => H+ [cytosol] + Hexadecenoyl-CoA (n-C16:1CoA) [cytosol] + Diphosphate [cytosol] + AMP C10H12N5O7P [cytosol]

53. Fatty-acid-CoA thioesterase (hexadecenoate) (FACOAE161)
   H2O + Hexadecenoyl-CoA (n-C16:1CoA) => H+ + Hexadecenoate (n-C16:1) + CoA  (cytosol)

54. Fatty-acid-CoA ligase (octadecanoate transport via vectoral Co-A coupling) (FACOAL180t2pp)
   ATP C10H12N5O13P3 [cytosol] + CoA [cytosol] + H+ [periplasm] + Octadecanoate (n-C18:0) [periplasm] => Stearoyl-CoA (n-C18:0CoA) [cytosol] + H+ [cytosol] + Diphosphate [cytosol] + AMP C10H12N5O7P [cytosol]

55. Fatty-acid-CoA thioesterase (octadecanoate) (FACOAE180), EC 3.1.2.2
   H2O + Stearoyl-CoA (n-C18:0CoA) => H+ + Octadecanoate (n-C18:0) + CoA  (cytosol)

56. Fatty-acid-CoA ligase (octadecenoate transport via vectoral Co-A coupling) (FACOAL181t2pp)
   ATP C10H12N5O13P3 [cytosol] + CoA [cytosol] + H+ [periplasm] + Octadecenoate (n-C18:1) [periplasm] => H+ [cytosol] + Octadecenoyl-CoA (n-C18:1CoA) [cytosol] + Diphosphate [cytosol] + AMP C10H12N5O7P [cytosol]

57. Fatty-acid-CoA ligase (hexanoate transport via vectoral Co-A coupling) (FACOAL60t2pp)
   ATP C10H12N5O13P3 [cytosol] + CoA [cytosol] + H+ [periplasm] + Hexanoate (n-C6:0) [periplasm] => H+ [cytosol] + Hexanoyl-CoA (n-C6:0CoA) [cytosol] + Diphosphate [cytosol] + AMP C10H12N5O7P [cytosol]

58. Fatty-acid-CoA thioesterase (hexanoate) (FACOAE60)
   H2O + Hexanoyl-CoA (n-C6:0CoA) => Hexanoate (n-C6:0) + H+ + CoA  (cytosol)

59. Fatty-acid-CoA ligase (octanoate transport via vectoral Co-A coupling) (FACOAL80t2pp)
   ATP C10H12N5O13P3 [cytosol] + CoA [cytosol] + H+ [periplasm] + Octanoate (n-C8:0) [periplasm] => Octanoyl-CoA (n-C8:0CoA) [cytosol] + H+ [cytosol] + Diphosphate [cytosol] + AMP C10H12N5O7P [cytosol]

60. Fatty-acid-CoA thioesterase (octanoate) (FACOAE80)
   H2O + Octanoyl-CoA (n-C8:0CoA) => H+ + Octanoate (n-C8:0) + CoA  (cytosol)

61. Glucosamine-1-phosphate N-acetyltransferase (G1PACT), EC 2.3.1.157, 2.3.1.4
   Acetyl-CoA + D-Glucosamine 1-phosphate => H+ + N-Acetyl-D-glucosamine 1-phosphate + CoA  (cytosol)

62. UDP-N-acetylglucosamine diphosphorylase (UAGDP), EC 2.7.7.23
   N-Acetyl-D-glucosamine 1-phosphate + H+ + UTP C9H11N2O15P3 => UDP-N-acetyl-D-glucosamine + Diphosphate  (cytosol)

63. UDP-N-acetylglucosamine:undecaprenylphosphate N-acetylglucosamine -1-phosphate transferase (ACGAMT)
   UDP-N-acetyl-D-glucosamine + Undecaprenyl phosphate => Undecaprenyl diphospho N-acetyl-glucosamine + UMP C9H11N2O9P  (cytosol)

64. UDP-N-acetyl-D-mannosaminuronic acid transferase (ACMAMUT), EC 2.4.1.180
   UDP-N-acetyl-D-mannosaminouronate + Undecaprenyl diphospho N-acetyl-glucosamine => H+ + Undecaprenyl-diphospho-N-acetylglucosamine-N-acetylmannosaminuronate + UDP C9H11N2O12P2  (cytosol)

65. DTDP-N-4-acetamido-4,6-dideoxy-D-galactose transferase (AADDGT), EC 2.4.1.325
   DTDP-4-acetamido-4,6-dideoxy-D-galactose + Undecaprenyl-diphospho-N-acetylglucosamine-N-acetylmannosaminuronate => H+ + DTDP C10H13N2O11P2 + Undecaprenyl-diphospho N-acetylglucosamine-N-acetylmannosaminuronate-N-acetamido-4,6-dideoxy-D-galactose  (cytosol)

66. UDP-N-acetylglucosamine 2-epimerase (UAG2E), EC 5.1.3.14
   UDP-N-acetyl-D-glucosamine <=> UDP-N-acetyl-D-mannosamine  (cytosol)

67. UDP-N-acetyl-D-mannosamine oxidoreductase (UACMAMO), EC 1.1.1.336
   H2O + 2 NAD+ + UDP-N-acetyl-D-mannosamine => 3 H+ + UDP-N-acetyl-D-mannosaminouronate + 2 NADH  (cytosol)

68. UDP-N-acetylglucosamine 1-carboxyvinyltransferase (UAGCVT), EC 2.5.1.7
   Phosphoenolpyruvate + UDP-N-acetyl-D-glucosamine => UDP-N-acetyl-3-O-(1-carboxyvinyl)-D-glucosamine + Phosphate  (cytosol)

69. UDP-N-acetylglucosamine-N-acetylmuramyl-(pentapeptide)pyrophosphoryl-undecaprenol N-acetylglucosamine transferase (UAGPT3), EC 2.4.1.227
   UDP-N-acetyl-D-glucosamine + Undecaprenyl-diphospho-N-acetylmuramoyl-L-alanyl-D-glutamyl-meso-2,6-diaminopimeloyl-D-alanyl-D-alanine => H+ + Undecaprenyl-diphospho-N-acetylmuramoyl-(N-acetylglucosamine)-L-ala-D-glu-meso-2,6-diaminopimeloyl-D-ala-D-ala + UDP C9H11N2O12P2  (cytosol)

70. Glucose-1-phosphate thymidylyltransferase (G1PTT), EC 2.7.7.24
   DTTP C10H13N2O14P3 + D-Glucose 1-phosphate + H+ => DTDPglucose + Diphosphate  (cytosol)

71. DTDPglucose 4,6-dehydratase (TDPGDH), EC 4.2.1.46
   DTDPglucose => H2O + DTDP-4-dehydro-6-deoxy-D-glucose  (cytosol)

72. DTDP-4-amino-4,6-dideoxy-D-glucose transaminase (TDPAGTA), EC 2.6.1.59
   DTDP-4-dehydro-6-deoxy-D-glucose + glu-L => 2-Oxoglutarate + DTDP-4-amino-4,6-dideoxy-D-galactose  (cytosol)

73. DTDP-4-amino-4,6-dideoxy-D-glucose acetyltransferase (TDPADGAT), EC 2.3.1.210
   Acetyl-CoA + DTDP-4-amino-4,6-dideoxy-D-galactose => H+ + CoA + DTDP-4-acetamido-4,6-dideoxy-D-galactose  (cytosol)

74. DTDP-4-dehydrorhamnose 3,5-epimerase (TDPDRE), EC 5.1.3.13
   DTDP-4-dehydro-6-deoxy-D-glucose => DTDP-4-dehydro-6-deoxy-L-mannose  (cytosol)

75. DTDP-4-dehydrorhamnose reductase (TDPDRR), EC 1.1.1.133
   DTDP-4-dehydro-6-deoxy-L-mannose + H+ + NADPH => NADP+ + DTDP-L-rhamnose  (cytosol)

76. UTP-glucose-1-phosphate uridylyltransferase (irreversible) (GALUi), EC 2.7.7.64, 2.7.7.9
   D-Glucose 1-phosphate + H+ + UTP C9H11N2O15P3 => UDPglucose + Diphosphate  (cytosol)

77. UDPglucose 6-dehydrogenase (UDPGD), EC 1.1.1.22
   H2O + 2 NAD+ + UDPglucose => 3 H+ + UDP-D-glucuronate + 2 NADH  (cytosol)

78. GDP-mannose mannosyl hydrolase (GDPMNH)
   GDP-D-mannose + H2O => H+ + D-Mannose + GDP C10H12N5O11P2  (cytosol)

79. GDP-mannose phyrophosphatase (GDPMNP), EC 3.6.1.-, 3.6.1.21
   GDP-D-mannose + H2O => D-Mannose 1-phosphate + 2 H+ + GMP C10H12N5O8P  (cytosol)

80. Glutamine-fructose-6-phosphate transaminase (GF6PTA), EC 2.6.1.16
   D-Fructose 6-phosphate + gln-L => glu-L + D-Glucosamine 6-phosphate  (cytosol)

81. GDP-D-mannose dehydratase (GMAND), EC 4.2.1.47
   GDP-D-mannose => GDP-4-dehydro-6-deoxy-D-mannose + H2O  (cytosol)

82. GDP-4-dehydro-6-deoxy-D-mannose epimerase (GDMANE), EC 5
   GDP-4-dehydro-6-deoxy-D-mannose => GDP-4-oxo-L-fucose  (cytosol)

83. GDP-4-oxo-L-fucose reductase (GOFUCR), EC 1.1.1.271
   GDP-4-oxo-L-fucose + H+ + NADPH => NADP+ + GDP-L-fucose  (cytosol)

84. Myo-inositol 1-phosphatase (MI1PP), EC 3.1.3.25
   H2O + mi1p-D => Myo-Inositol + Phosphate  (cytosol)

85. Trans-2-decenoyl-ACP isomerase (T2DECAI)
   Trans-Dec-2-enoyl-[acyl-carrier protein] <=> Cis-dec-3-enoyl-[acyl-carrier protein] (n-C10:1)  (cytosol)

86. 3-oxoacyl-[acyl-carrier-protein] synthase (n-C12:1) (3OAS121), EC 2.3.1.41
   Cis-dec-3-enoyl-[acyl-carrier protein] (n-C10:1) + H+ + Malonyl-[acyl-carrier protein] => CO2 + ACP + 3-oxo-cis-dodec-5-enoyl-[acyl-carrier protein]  (cytosol)

87. 3-oxoacyl-[acyl-carrier-protein] reductase (n-C12:1) (3OAR121), EC 1.1.1.100
   3-oxo-cis-dodec-5-enoyl-[acyl-carrier protein] + H+ + NADPH => NADP+ + (R)-3-hydroxy-cis-dodec-5-enoyl-[acyl-carrier protein]  (cytosol)

88. 3-hydroxyacyl-[acyl-carrier-protein] dehydratase (n-C12:1) (3HAD121), EC 4.2.1.61
   (R)-3-hydroxy-cis-dodec-5-enoyl-[acyl-carrier protein] => Trans-3-cis-5-dodecenoyl-[acyl-carrier protein] + H2O  (cytosol)

89. Enoyl-[acyl-carrier-protein] reductase (NADH) (n-C12:1) (EAR121x), EC 1.3.1.9
   H+ + NADH + Trans-3-cis-5-dodecenoyl-[acyl-carrier protein] => Cis-dodec-5-enoyl-[acyl-carrier protein] (n-C12:1) + NAD+  (cytosol)

90. 3-oxoacyl-[acyl-carrier-protein] synthase (n-C14:1) (3OAS141), EC 2.3.1.41
   Cis-dodec-5-enoyl-[acyl-carrier protein] (n-C12:1) + H+ + Malonyl-[acyl-carrier protein] => CO2 + 3-oxo-cis-myristol-7-eoyl-[acyl-carrier protein] + ACP  (cytosol)

91. 3-oxoacyl-[acyl-carrier-protein] reductase (n-C14:1) (3OAR141), EC 1.1.1.100
   3-oxo-cis-myristol-7-eoyl-[acyl-carrier protein] + H+ + NADPH => NADP+ + (R)-3-hydroxy-cis-myristol-7-eoyl-[acyl-carrier protein]  (cytosol)

92. 3-hydroxyacyl-[acyl-carrier-protein] dehydratase (n-C14:1) (3HAD141), EC 4.2.1.61
   (R)-3-hydroxy-cis-myristol-7-eoyl-[acyl-carrier protein] => H2O + Trans-3-cis-7-myristoleoyl-[acyl-carrier protein]  (cytosol)

93. Enoyl-[acyl-carrier-protein] reductase (NADPH) (n-C14:1) (EAR141y), EC 1.3.1.10
   H+ + NADPH + Trans-3-cis-7-myristoleoyl-[acyl-carrier protein] => NADP+ + Cis-tetradec-7-enoyl-[acyl-carrier protein] (n-C14:1)  (cytosol)

94. UDP-N-acetylmuramoyl-L-alanyl-D-glutamate synthetase (UAMAGS), EC 6.3.2.9
   ATP C10H12N5O13P3 + glu-D + UDP-N-acetylmuramoyl-L-alanine => UDP-N-acetylmuramoyl-L-alanyl-D-glutamate + ADP C10H12N5O10P2 + H+ + Phosphate  (cytosol)

95. UDP-N-acetylmuramoyl-L-alanyl-D-glutamyl-meso-2,6-diaminopimelate synthetase (UAAGDS), EC 6.3.2.13
   Meso-2,6-Diaminoheptanedioate + ATP C10H12N5O13P3 + UDP-N-acetylmuramoyl-L-alanyl-D-glutamate => ADP C10H12N5O10P2 + H+ + UDP-N-acetylmuramoyl-L-alanyl-D-gamma-glutamyl-meso-2,6-diaminopimelate + Phosphate  (cytosol)

96. Undecaprenyl-diphosphatase (UDCPDP)
   H2O + Undecaprenyl diphosphate => H+ + Undecaprenyl phosphate + Phosphate  (cytosol)

97. Phospho-N-acetylmuramoyl-pentapeptide-transferase (meso-2,6-diaminopimelate) (PAPPT3), EC 2.7.8.13
   Undecaprenyl phosphate + UDP-N-acetylmuramoyl-L-alanyl-D-glutamyl-meso-2,6-diaminopimeloyl-D-alanyl-D-alanine => Undecaprenyl-diphospho-N-acetylmuramoyl-L-alanyl-D-glutamyl-meso-2,6-diaminopimeloyl-D-alanyl-D-alanine + UMP C9H11N2O9P  (cytosol)

98. Undecaprenyl-diphosphatase (periplasm) (UDCPDPpp)
   H2O + Undecaprenyl diphosphate => Phosphate + Undecaprenyl phosphate + H+  (periplasm)